Pathway: Metabolic pathways - Rugamonas sp. DEMB1 (part 5 of 7)
KEGG pathway rug01100
Organism: Rugamonas sp. DEMB1 (Prokaryotes > Bacteria > Betaproteobacteria > Rugamonas)
Derived from the reference map by orthology, which does not show that the pathway is active here.

## GDP-D-Rha4N biosynthesis, Fru-6P => GDP-D-Rha4N (module M01006, partly present)
Step 1: D-Fructose 6-phosphate <=> D-Mannose 6-phosphate. Reaction R00772. No gene is listed for this step.
Step 2: D-Mannose 6-phosphate <=> D-Mannose 1-phosphate (R01818, EC 5.4.2.8). Catalysed by phosphomannomutase / phosphoglucomutase: QC826_02935.
Step 3: D-Mannose 1-phosphate <=> GDP-mannose. GTP + D-Mannose 1-phosphate <=> Diphosphate + GDP-mannose (R00885, EC 2.7.7.13). Catalysed by mannose-1-phosphate guanylyltransferase: QC826_21330.
Step 4: GDP-mannose <=> GDP-4-dehydro-6-deoxy-D-mannose. Reaction R00888 (gmd), as in step 1 of module M01019.
Step 5: GDP-4-dehydro-6-deoxy-D-mannose <=> GDP-4-amino-4,6-dideoxy-alpha-D-mannose. Reaction R10460. No gene is listed for this step.

## Phenylalanine biosynthesis, chorismate => phenylpyruvate => phenylalanine (module M00024, partly present)
Step 1: Chorismate <=> Prephenate. Reaction R01715. No gene is listed for this step.
Step 2: Prephenate <=> Phenylpyruvate. Prephenate <=> Phenylpyruvate + H2O + CO2 (R01373, EC 4.2.1.51, 4.2.1.91). Catalysed by cyclohexadienyl dehydratase: aroQ (QC826_11680).
Step 3: Phenylpyruvate <=> L-Phenylalanine. L-Phenylalanine + 2-Oxoglutarate <=> Phenylpyruvate + L-Glutamate (R00694, EC 2.6.1.57, 2.6.1.9). Catalysed by histidinol-phosphate aminotransferase: hisC; aromatic-amino-acid transaminase: QC826_07485, QC826_17595.

## C10-C20 isoprenoid biosynthesis, bacteria (module M00364, partly present)
Step 1: Dimethylallyl diphosphate + Isopentenyl diphosphate <=> Geranyl diphosphate. Dimethylallyl diphosphate + Isopentenyl diphosphate <=> Diphosphate + Geranyl diphosphate (R01658, EC 2.5.1.1). Catalysed by farnesyl diphosphate synthase: QC826_24590.
Step 2: Geranyl diphosphate + Isopentenyl diphosphate <=> trans,trans-Farnesyl diphosphate. Geranyl diphosphate + Isopentenyl diphosphate <=> Diphosphate + trans,trans-Farnesyl diphosphate (R02003, EC 2.5.1.10). Catalysed by farnesyl diphosphate synthase: QC826_24590.
Step 3: trans,trans-Farnesyl diphosphate + Isopentenyl diphosphate <=> Geranylgeranyl diphosphate. Reaction R02061. No gene is listed for this step.

## Acylglycerol degradation (module M00098, partly present)
Step 1: Triacylglycerol <=> 1,2-Diacyl-sn-glycerol. Triacylglycerol + H2O <=> 1,2-Diacyl-sn-glycerol + Fatty acid (R02250, EC 3.1.1.3). Catalysed by triacylglycerol lipase: QC826_11610.
Step 2: 1,2-Diacyl-sn-glycerol <=> 1-Acylglycerol. 1,2-Diacyl-sn-glycerol + H2O <=> 1-Acylglycerol + Fatty acid (R02687, EC 3.1.1.3). Catalysed by triacylglycerol lipase: QC826_11610.
Step 3: 1-Acylglycerol <=> Glycerol. Reaction R01351. No gene is listed for this step.

## GDP-DDmanHep biosynthesis, sedoheptulose-7P => GDP-DDmanHep (module M01028, partly present)
Step 1: Sedoheptulose 7-phosphate <=> D-glycero-alpha-D-manno-Heptose 7-phosphate (R09769, EC 5.3.1.28). Catalysed by D-sedoheptulose 7-phosphate isomerase: QC826_29815.
Step 2: D-glycero-alpha-D-manno-Heptose 7-phosphate <=> D-glycero-alpha-D-manno-Heptose 1,7-bisphosphate. Reaction R09770. No gene is listed for this step.
Step 3: D-glycero-alpha-D-manno-Heptose 1,7-bisphosphate <=> D-glycero-alpha-D-manno-Heptose 1-phosphate. D-glycero-alpha-D-manno-Heptose 1,7-bisphosphate + H2O <=> D-glycero-alpha-D-manno-Heptose 1-phosphate + Orthophosphate (R09771, EC 3.1.3.83). Catalysed by D-glycero-D-manno-heptose 1,7-bisphosphate phosphatase: gmhB.
Step 4: D-glycero-alpha-D-manno-Heptose 1-phosphate <=> GDP-D-glycero-alpha-D-manno-heptose. Reaction R09772. No gene is listed for this step.

## UDP-GalNAcA biosynthesis, UDP-GlcNAc => UDP-GalNAcA (module M01036, partly present)
Step 1: UDP-N-acetyl-alpha-D-glucosamine <=> UDP-N-acetyl-2-amino-2-deoxy-D-glucuronate. UDP-N-acetyl-alpha-D-glucosamine + 2 NAD+ + H2O <=> UDP-N-acetyl-2-amino-2-deoxy-D-glucuronate + 2 NADH + 2 H+ (R00421, EC 1.1.1.136). Catalysed by UDP-N-acetyl-D-glucosamine/UDP-N-acetyl-D-galactosamine dehydrogenase: QC826_13270, QC826_15850.
Step 2: UDP-N-acetyl-2-amino-2-deoxy-D-glucuronate <=> UDP-N-acetyl-D-galactosaminuronic acid. Reaction R08706. No gene is listed for this step.
Step 3: From the substrate of step 1: UDP-N-acetyl-alpha-D-glucosamine <=> UDP-N-acetyl-D-galactosamine. Reaction R00418. No gene is listed for this step.
Step 4: UDP-N-acetyl-D-galactosamine <=> UDP-N-acetyl-D-galactosaminuronic acid. UDP-N-acetyl-D-galactosamine + 2 NAD+ + H2O <=> UDP-N-acetyl-D-galactosaminuronic acid + 2 NADH + 2 H+ (R06894, EC 1.1.1.-). Catalysed by UDP-N-acetyl-D-glucosamine/UDP-N-acetyl-D-galactosamine dehydrogenase: QC826_13270, QC826_15850.

## Dimethylsulfoniopropionate (DMSP) degradation, demethylation pathway, DMSP => methanethiol (module M00990, partly present)
Step 1: S,S-Dimethyl-beta-propiothetin <=> 3-(Methylthio)propanoate. Reaction R10333. No gene is listed for this step.
Step 2: 3-(Methylthio)propanoate <=> 3-(Methylthio)propanoyl-CoA. ATP + 3-(Methylthio)propanoate + CoA <=> AMP + Diphosphate + 3-(Methylthio)propanoyl-CoA (R10820, EC 6.2.1.44). Catalysed by 3-(methylthio)propionyl---CoA ligase: QC826_12820.
Step 3: 3-(Methylthio)propanoyl-CoA <=> 3-(Methylthio)acryloyl-CoA. 3-(Methylthio)propanoyl-CoA + Acceptor <=> 3-(Methylthio)acryloyl-CoA + Reduced acceptor (R11130, EC 1.3.99.41). Catalysed by 3-(methylsulfanyl)propanoyl-CoA dehydrogenase: QC826_22375.
Step 4: 3-(Methylthio)acryloyl-CoA <=> Methanethiol + Acetaldehyde. Reaction R10936. No gene is listed for this step.

## dTDP-D-Fuc4NAc biosynthesis, Glc-1P => dTDP-D-Fuc4NAc (module M01025, partly present)
Step 1: D-Glucose 1-phosphate <=> dTDP-glucose. Reaction R02328. No gene is listed for this step.
Step 2: dTDP-glucose <=> dTDP-4-oxo-6-deoxy-D-glucose. dTDP-glucose <=> dTDP-4-oxo-6-deoxy-D-glucose + H2O (R06513, EC 4.2.1.46). Catalysed by dTDP-glucose 4,6-dehydratase: rfbB (QC826_02905).
Step 3: dTDP-4-oxo-6-deoxy-D-glucose <=> dTDP-4-amino-4,6-dideoxy-D-galactose. dTDP-4-amino-4,6-dideoxy-D-galactose + 2-Oxoglutarate <=> dTDP-4-oxo-6-deoxy-D-glucose + L-Glutamate (R04438, EC 2.6.1.59). Catalysed by dTDP-4-amino-4,6-dideoxygalactose transaminase: rffA (QC826_03625).
Step 4: dTDP-4-amino-4,6-dideoxy-D-galactose <=> dTDP-4-acetamido-4,6-dideoxy-alpha-D-galactose. Reaction R10142. No gene is listed for this step.

## Further reactions
  3-Oxopropanoate <=> 3-Hydroxypropanoate. 3-Hydroxypropanoate + NADP+ <=> 3-Oxopropanoate + NADPH + H+ (R09289, EC 1.1.1.-). Catalysed by 3-hydroxypropanoate dehydrogenase: QC826_02590; 3-hydroxy acid dehydrogenase / malonic semialdehyde reductase: QC826_20480.
  2-Hydroxymuconate <=> gamma-Oxalocrotonate (R03966, EC 5.3.2.6). Catalysed by 4-oxalocrotonate tautomerase: QC826_24950.
  2-Hydroxy-5-methyl-cis,cis-muconate <=> 2-Oxo-5-methyl-cis-muconate (R05389, EC 5.3.2.6). Catalysed by 4-oxalocrotonate tautomerase: QC826_24950.
  3-Oxo-OPC8-CoA <=> OPC6-CoA. OPC6-CoA + Acetyl-CoA <=> CoA + 3-Oxo-OPC8-CoA (R07891, EC 2.3.1.16). Catalysed by acetyl-CoA acyltransferase: QC826_14105, QC826_26620.
  3-Oxo-OPC6-CoA <=> OPC4-CoA. OPC4-CoA + Acetyl-CoA <=> CoA + 3-Oxo-OPC6-CoA (R07895, EC 2.3.1.16). Catalysed by acetyl-CoA acyltransferase: QC826_14105, QC826_26620.
  3-Oxo-OPC4-CoA <=> (+)-7-Isojasmonic acid CoA. (+)-7-Isojasmonic acid CoA + Acetyl-CoA <=> CoA + 3-Oxo-OPC4-CoA (R07899, EC 2.3.1.16). Catalysed by acetyl-CoA acyltransferase: QC826_14105, QC826_26620.
  Pyruvate <=> Phosphoenolpyruvate. ATP + Pyruvate + H2O <=> AMP + Phosphoenolpyruvate + Orthophosphate (R00199, EC 2.7.9.2). Catalysed by pyruvate, water dikinase: ppsA (QC826_16220).
  Acetoacetyl-CoA <=> (R)-3-Hydroxybutanoyl-CoA. (R)-3-Hydroxybutanoyl-CoA + NADP+ <=> Acetoacetyl-CoA + NADPH + H+ (R01977, EC 1.1.1.36). Catalysed by acetoacetyl-CoA reductase: phbB (QC826_14545), phbB (QC826_19250), phbB (QC826_28675).
  2-Oxoglutarate <=> L-Glutamate. L-Glutamate + NADP+ + H2O <=> 2-Oxoglutarate + Ammonia + NADPH + H+ (R00248, EC 1.4.1.3). Catalysed by glutamate dehydrogenase (NAD(P)+): QC826_18460.
  D-Erythrose 4-phosphate + Glycerone phosphate <=> Sedoheptulose 1,7-bisphosphate. Sedoheptulose 1,7-bisphosphate <=> Glycerone phosphate + D-Erythrose 4-phosphate (R01829, EC 4.1.2.13). Catalysed by fructose-bisphosphate aldolase, class II: fba.
  5'-Methylthioadenosine <=> 5-Methylthio-D-ribose. 5'-Methylthioadenosine + H2O <=> Adenine + 5-Methylthio-D-ribose (R01401, EC 3.2.2.9). Catalysed by adenosylhomocysteine nucleosidase: QC826_29260.
  5'-Methylthioadenosine <=> S-Methyl-5-thio-D-ribose 1-phosphate. 5'-Methylthioadenosine + Orthophosphate <=> Adenine + S-Methyl-5-thio-D-ribose 1-phosphate (R01402, EC 2.4.2.28). Catalysed by purine-nucleoside/S-methyl-5'-thioadenosine phosphorylase / adenosine deaminase: pgeF.
  4-Methylthio-2-oxobutanoic acid <=> L-Methionine. 4-Methylthio-2-oxobutanoic acid + L-Glutamate <=> L-Methionine + 2-Oxoglutarate (R07396, EC 2.6.1.57). Catalysed by aromatic-amino-acid transaminase: QC826_07485, QC826_17595.
  Geranylgeranyl diphosphate <=> Prephytoene diphosphate. 2 Geranylgeranyl diphosphate <=> Diphosphate + Prephytoene diphosphate (R02065, EC 2.5.1.32). Catalysed by 15-cis-phytoene synthase: hpnD (QC826_12620).
  Prephytoene diphosphate <=> 15-cis-Phytoene. Prephytoene diphosphate <=> Diphosphate + 15-cis-Phytoene (R04218, EC 2.5.1.32). Catalysed by 15-cis-phytoene synthase: hpnD.
  trans-Anhydromevalonate 5-phosphate <=> Isopentenyl phosphate. trans-Anhydromevalonate 5-phosphate <=> Isopentenyl phosphate + CO2 (R12895, EC 4.1.1.126). Catalysed by flavin prenyltransferase: QC826_30045.
  5-Aminopentanoate <=> 5-Oxopentanoate. 5-Aminopentanoate + 2-Oxoglutarate <=> 5-Oxopentanoate + L-Glutamate (R02274, EC 2.6.1.48). Catalysed by 4-aminobutyrate aminotransferase / (S)-3-amino-2-methylpropionate transaminase / 5-aminovalerate transaminase: QC826_01325.
  5-Oxopentanoate <=> Glutarate. 5-Oxopentanoate + NAD+ + H2O <=> Glutarate + NADH + H+ (R02401, EC 1.2.1.20). Catalysed by succinate-semialdehyde dehydrogenase / glutarate-semialdehyde dehydrogenase: gabD.
  Glutarate <=> Glutaryl-CoA. Glutarate + Succinyl-CoA <=> Glutaryl-CoA + Succinate (R13035, EC 2.8.3.-). Catalysed by glutaryl-CoA transferase: QC826_22405.
  Glutaryl-CoA <=> Crotonoyl-CoA. Glutaryl-CoA + Electron-transferring flavoprotein <=> Crotonoyl-CoA + Reduced electron-transferring flavoprotein + CO2 (R02488, EC 1.3.8.6). Catalysed by glutaryl-CoA dehydrogenase: QC826_01655.
  L-2-Aminoadipate <=> 2-Oxoadipate. L-2-Aminoadipate + 2-Oxoglutarate <=> 2-Oxoadipate + L-Glutamate (R01939, EC 2.6.1.39). Catalysed by 2-aminoadipate transaminase: QC826_08695.
  Precorrin 2 <=> Precorrin 3A. S-Adenosyl-L-methionine + Precorrin 2 <=> S-Adenosyl-L-homocysteine + Precorrin 3A + H+ (R03948, EC 2.1.1.130). Catalysed by precorrin-2/cobalt-factor-2 C20-methyltransferase: cobI.
  Precorrin 4 <=> Precorrin 5. S-Adenosyl-L-methionine + Precorrin 4 <=> S-Adenosyl-L-homocysteine + Precorrin 5 (R05181, EC 2.1.1.133). Catalysed by precorrin-4/cobalt-precorrin-4 C11-methyltransferase: cobM.
  Precorrin 8X <=> Hydrogenobyrinate (R05177, EC 5.4.99.61). Catalysed by precorrin-8X/cobalt-precorrin-8 methylmutase: QC826_15945.
  Hydrogenobyrinate <=> Hydrogenobyrinate a,c diamide. Hydrogenobyrinate + 2 L-Glutamine + 2 ATP + 2 H2O <=> Hydrogenobyrinate a,c diamide + 2 Orthophosphate + 2 L-Glutamate + 2 ADP (R05224, EC 6.3.5.9). Catalysed by cobyrinic acid a,c-diamide synthase: QC826_25295.
  Hydroxypyruvate <=> D-Glycerate. D-Glycerate + NAD+ <=> Hydroxypyruvate + NADH + H+ (R01388, EC 1.1.1.29). Catalysed by glycerate dehydrogenase: QC826_10070.
  D-Glycerate <=> 2-Phospho-D-glycerate. D-Glycerate + ATP <=> 2-Phospho-D-glycerate + ADP (R08572, EC 2.7.1.165). Catalysed by glycerate 2-kinase: QC826_10730, QC826_14330.
  Glycolate + Oxygen <=> Glyoxylate + Hydrogen peroxide (R00475, EC 1.1.3.15). Catalysed by glycolate dehydrogenase FAD-linked subunit: QC826_24570; glycolate dehydrogenase FAD-binding subunit: glcE (QC826_24565); glycolate dehydrogenase iron-sulfur subunit: glcF (QC826_24560).
  Glyoxylate + L-Glutamate <=> 2-Oxoglutarate + Glycine. Glycine + 2-Oxoglutarate <=> Glyoxylate + L-Glutamate (R00372, EC 2.6.1.-). Catalysed by 2-aminoadipate transaminase: QC826_08695.
  Glyoxylate <=> Glycine. L-Alanine + Glyoxylate <=> Pyruvate + Glycine (R00369, EC 2.6.1.-). Catalysed by 2-aminoadipate transaminase: QC826_08695.
  Uridine <=> alpha-D-Ribose 1-phosphate. Uridine + Orthophosphate <=> Uracil + alpha-D-Ribose 1-phosphate (R01876, EC 2.4.2.2). Catalysed by purine/pyrimidine-nucleoside phosphorylase: QC826_20860.
  D-Ribulose 1,5-bisphosphate <=> D-Ribulose 1-phosphate. D-Ribulose 1,5-bisphosphate + H2O <=> D-Ribulose 1-phosphate + Orthophosphate (R13090, EC 3.1.3.109). Catalysed by ribulose-1,5-bisphosphate 5-phosphatase: QC826_14415.
  Demethylmenaquinol <=> Menaquinol. Demethylmenaquinol + S-Adenosyl-L-methionine <=> Menaquinol + S-Adenosyl-L-homocysteine (R09736, EC 2.1.1.163). Catalysed by demethylmenaquinone methyltransferase / 2-methoxy-6-polyprenyl-1,4-benzoquinol methylase: ubiE.
  L-Tryptophan <=> L-Formylkynurenine. L-Tryptophan + Oxygen <=> L-Formylkynurenine (R00678, EC 1.13.11.11). Catalysed by tryptophan 2,3-dioxygenase: kynA (QC826_08755).
  Anthraniloyl-CoA <=> 2-Methylquinolin-4-ol. Anthraniloyl-CoA + 2 Malonyl-CoA <=> 2-Methylquinolin-4-ol + 3 CO2 + 3 CoA (R12049, EC 2.3.1.-). Catalysed by acyl carrier protein: acpP (QC826_09205).
  Indoleglycerol phosphate <=> Indole. Indoleglycerol phosphate <=> Indole + D-Glyceraldehyde 3-phosphate (R02340, EC 4.2.1.20). Catalysed by tryptophan synthase beta chain: trpB.
  Acetate <=> Acetyl-CoA. ATP + Acetate + CoA <=> AMP + Diphosphate + Acetyl-CoA (R00235, EC 6.2.1.1). Catalysed by acetyl-CoA synthetase: acs (QC826_22845).
  10-Formyltetrahydrofolate <=> 5,10-Methenyltetrahydrofolate. 5,10-Methenyltetrahydrofolate + H2O <=> 10-Formyltetrahydrofolate + H+ (R01655, EC 3.5.4.9). Catalysed by methylenetetrahydrofolate dehydrogenase (NADP+) / methenyltetrahydrofolate cyclohydrolase: folD (QC826_04640).
  5,10-Methenyltetrahydrofolate <=> 5,10-Methylenetetrahydrofolate. 5,10-Methylenetetrahydrofolate + NADP+ <=> 5,10-Methenyltetrahydrofolate + NADPH (R01220, EC 1.5.1.5). Catalysed by methylenetetrahydrofolate dehydrogenase (NADP+) / methenyltetrahydrofolate cyclohydrolase: folD.
  5,10-Methylenetetrahydrofolate <=> 5-Methyltetrahydrofolate. 5-Methyltetrahydrofolate + NAD+ <=> 5,10-Methylenetetrahydrofolate + NADH + H+ (R07168, EC 1.5.1.54). Catalysed by methylenetetrahydrofolate reductase (NADH): metF (QC826_27905).
  3-Amino-2-oxopropyl phosphate <=> Pyridoxine phosphate. 3-Amino-2-oxopropyl phosphate + 1-Deoxy-D-xylulose 5-phosphate <=> Pyridoxine phosphate + Orthophosphate + 2 H2O (R05838, EC 2.6.99.2). Catalysed by pyridoxine 5-phosphate synthase: pdxJ (QC826_09270).
  Pyridoxine phosphate <=> Pyridoxal phosphate. Pyridoxine phosphate + Oxygen <=> Hydrogen peroxide + Pyridoxal phosphate (R00278, EC 1.4.3.5). Catalysed by pyridoxamine 5'-phosphate oxidase: pdxH (QC826_01685).
  6-Hydroxy-3-succinoylpyridine <=> 2,5-Dihydroxypyridine + Succinate semialdehyde. 6-Hydroxy-3-succinoylpyridine + 2 NADH + 2 H+ + Oxygen <=> 2,5-Dihydroxypyridine + Succinate semialdehyde + 2 NAD+ + H2O (R09472, EC 1.14.13.163). Catalysed by 6-hydroxy-3-succinoylpyridine 3-monooxygenase: QC826_02400.
  2-[(2-Aminoethylcarbamoyl)methyl]-2-hydroxybutanedioate <=> 2-[(L-Alanin-3-ylcarbamoyl)methyl]-3-(2-aminoethylcarbamoyl)-2-hydroxypropanoate. ATP + 2-[(2-Aminoethylcarbamoyl)methyl]-2-hydroxybutanedioate + L-2,3-Diaminopropanoate <=> AMP + Diphosphate + 2-[(L-Alanin-3-ylcarbamoyl)methyl]-3-(2-aminoethylcarbamoyl)-2-hydroxypropanoate (R12311, EC 6.3.2.55). Catalysed by 2-[(L-alanin-3-ylcarbamoyl)methyl]-3-(2-aminoethylcarbamoyl)-2-hydroxypropanoate/diaminobutyryl-citryl-ethanolamine synthase: QC826_07720.
  Thiamin monophosphate <=> Thiamine. Thiamin monophosphate + H2O <=> Thiamine + Orthophosphate (R02135, EC 3.1.3.1, 3.1.3.100). Catalysed by alkaline phosphatase: QC826_25620; ribosome biogenesis GTPase / thiamine phosphate phosphatase: rsgA (QC826_20805), rsgA (QC826_29135).
  2-trans,6-trans-Farnesal <=> Farnesoic acid. 2-trans,6-trans-Farnesal + NAD+ + H2O <=> Farnesoic acid + NADH + H+ (R08146, EC 1.2.1.3). Catalysed by aldehyde dehydrogenase (NAD+): QC826_17975.
  5-Hydroxyisourate <=> 5-Hydroxy-2-oxo-4-ureido-2,5-dihydro-1H-imidazole-5-carboxylate. 5-Hydroxyisourate + H2O <=> 5-Hydroxy-2-oxo-4-ureido-2,5-dihydro-1H-imidazole-5-carboxylate (R06601, EC 3.5.2.17). Catalysed by 5-hydroxyisourate hydrolase: uraH (QC826_23980).
  (S)-Allantoin <=> Allantoate. (S)-Allantoin + H2O <=> Allantoate (R02425, EC 3.5.2.5). Catalysed by allantoinase: puuE (QC826_23975).
  L-Threonine <=> 2-Oxobutanoate. L-Threonine <=> 2-Oxobutanoate + Ammonia (R00996, EC 4.3.1.19). Catalysed by threonine dehydratase: ilvA (QC826_26745); L-serine/L-threonine ammonia-lyase: QC826_11530.
  S-Adenosyl-L-homocysteine <=> S-Ribosyl-L-homocysteine. S-Adenosyl-L-homocysteine + H2O <=> S-Ribosyl-L-homocysteine + Adenine (R00194, EC 3.2.2.9). Catalysed by adenosylhomocysteine nucleosidase: QC826_29260.
  7,8-Dihydroneopterin 3'-triphosphate <=> 6-Pyruvoyltetrahydropterin. 7,8-Dihydroneopterin 3'-triphosphate <=> 6-Pyruvoyltetrahydropterin + Triphosphate (R04286, EC 4.2.3.12). Catalysed by 6-pyruvoyltetrahydropterin/6-carboxytetrahydropterin synthase: queD.
  Ammonia <=> L-Glutamine. ATP + L-Glutamate + Ammonia <=> ADP + Orthophosphate + L-Glutamine (R00253, EC 6.3.1.2). Catalysed by glutamine synthetase: glnT (QC826_01390), QC826_01395.
  L-Arginine <=> L-Ornithine + Urea. L-Arginine + H2O <=> L-Ornithine + Urea (R00551, EC 3.5.3.1). Catalysed by arginase: QC826_25870.
  Propanoyl-CoA <=> Propenoyl-CoA. Electron-transferring flavoprotein + Propanoyl-CoA <=> Reduced electron-transferring flavoprotein + Propenoyl-CoA (R04432, EC 1.3.8.1). Catalysed by butyryl-CoA dehydrogenase: QC826_30000.
  3-Oxopropanoate <=> Acetyl-CoA. 3-Oxopropanoate + CoA + NAD+ <=> Acetyl-CoA + CO2 + NADH + H+ (R00705, EC 1.2.1.18, 1.2.1.27). Catalysed by malonate-semialdehyde dehydrogenase (acetylating) / methylmalonate-semialdehyde dehydrogenase: QC826_23710, QC826_26090.
  3-Oxopropanoate <=> Acetyl-CoA. 3-Oxopropanoate + CoA + NADP+ <=> Acetyl-CoA + CO2 + NADPH + H+ (R00706, EC 1.2.1.18). Catalysed by malonate-semialdehyde dehydrogenase (acetylating) / methylmalonate-semialdehyde dehydrogenase: QC826_23710, QC826_26090.
  Acetoacetate <=> (R)-3-Hydroxybutanoate. (R)-3-Hydroxybutanoate + NAD+ <=> Acetoacetate + NADH + H+ (R01361, EC 1.1.1.30). Catalysed by 3-hydroxybutyrate dehydrogenase: QC826_16650.
  L-Serine <=> Pyruvate. L-Serine <=> Pyruvate + Ammonia (R00220, EC 4.3.1.17, 4.3.1.19). Catalysed by L-serine dehydratase: QC826_12560; threonine dehydratase: ilvA; L-serine/L-threonine ammonia-lyase: QC826_11530.
  3-Aminopropanal <=> beta-Alanine. 3-Aminopropanal + NAD+ + H2O <=> beta-Alanine + NADH + H+ (R00904, EC 1.2.1.3). Catalysed by aldehyde dehydrogenase (NAD+): QC826_17975.
  8-Amino-7-(carboxyamino)nonanoate <=> Dethiobiotin. 8-Amino-7-(carboxyamino)nonanoate + ATP <=> Dethiobiotin + ADP + Orthophosphate (R12934, EC 6.3.3.3). Catalysed by dethiobiotin synthetase: bioD.
  L-Histidine <=> Hercynine. L-Histidine + 3 S-Adenosyl-L-methionine + H+ <=> Hercynine + 3 S-Adenosyl-L-homocysteine (R01169, EC 2.1.1.44). Catalysed by L-histidine Nalpha-methyltransferase: egtD (QC826_18530).
  1D-myo-Inositol 3-phosphate <=> myo-Inositol. 1D-myo-Inositol 3-phosphate + H2O <=> myo-Inositol + Orthophosphate (R01187, EC 3.1.3.25). Catalysed by myo-inositol-1(or 4)-monophosphatase: QC826_12535, QC826_19030, QC826_19220.
  N4-Acetylaminobutanal <=> 4-Acetamidobutanoate. N4-Acetylaminobutanal + NAD+ + H2O <=> 4-Acetamidobutanoate + NADH + H+ (R05050, EC 1.2.1.3). Catalysed by aldehyde dehydrogenase (NAD+): QC826_17975.
  gamma-L-Glutamylputrescine <=> gamma-Glutamyl-gamma-aminobutyraldehyde. gamma-L-Glutamylputrescine + H2O + Oxygen <=> gamma-Glutamyl-gamma-aminobutyraldehyde + Ammonia + Hydrogen peroxide (R07415, EC 1.4.3.-). Catalysed by gamma-glutamylputrescine oxidase: QC826_13050.
  1-Acyl-sn-glycerol 3-phosphate <=> Phosphatidate. Phosphatidate + CoA <=> 1-Acyl-sn-glycerol 3-phosphate + Acyl-CoA (R02241, EC 2.3.1.51). Catalysed by 1-acyl-sn-glycerol-3-phosphate acyltransferase: QC826_02965.
  1,2-Diacyl-sn-glycerol <=> Triacylglycerol. Triacylglycerol + CoA <=> 1,2-Diacyl-sn-glycerol + Acyl-CoA (R02251, EC 2.3.1.20). Catalysed by wax synthase / diacylglycerol O-acyltransferase: QC826_11865.
  dTDP-4-dehydro-beta-L-rhamnose <=> dTDP-L-rhamnose. dTDP-L-rhamnose + NADP+ <=> dTDP-4-dehydro-beta-L-rhamnose + NADPH + H+ (R02777, EC 1.1.1.133). Catalysed by dTDP-4-dehydrorhamnose reductase: rfbD (QC826_02920).
  O-Phospho-L-serine <=> L-Serine. O-Phospho-L-serine + H2O <=> L-Serine + Orthophosphate (R00582, EC 3.1.3.3). Catalysed by phosphoserine phosphatase: serB (QC826_11550); phosphoserine / homoserine phosphotransferase: thrH.
  Prephenate <=> 3-(4-Hydroxyphenyl)pyruvate. Prephenate + NAD+ <=> 3-(4-Hydroxyphenyl)pyruvate + CO2 + NADH + H+ (R01728, EC 1.3.1.12). Catalysed by prephenate dehydrogenase: QC826_21860.
  Prephenate <=> L-Arogenate. Oxaloacetate + L-Arogenate <=> L-Aspartate + Prephenate (R01731, EC 2.6.1.57). Catalysed by aromatic-amino-acid transaminase: QC826_07485, QC826_17595.
  L-Arogenate <=> L-Phenylalanine. L-Arogenate <=> L-Phenylalanine + H2O + CO2 (R00691, EC 4.2.1.51, 4.2.1.91). Catalysed by cyclohexadienyl dehydratase: aroQ.
  Nitrate <=> Nitrite. Nitrate + Hydroquinone <=> Nitrite + Quinone + H2O (R09497, EC 1.7.5.1). Catalysed by nitrate reductase / nitrite oxidoreductase, alpha subunit: QC826_12090; nitrate reductase / nitrite oxidoreductase, beta subunit: narH; nitrate reductase gamma subunit: narI.
  Starch <=> D-Glucose 1-phosphate. Starch + Orthophosphate <=> Amylose + D-Glucose 1-phosphate (R02111, EC 2.4.1.1). Catalysed by pullulanase: QC826_04410.
  D-Glucose 1-phosphate <=> D-Glucose 6-phosphate (R08639, EC 5.4.2.2). Catalysed by phosphoglucomutase: QC826_04395; phosphomannomutase / phosphoglucomutase: QC826_02935.
  Thiosulfate <=> Tetrathionate. 2 Thiosulfate + 2 Ferricytochrome c <=> Tetrathionate + 2 Ferrocytochrome c (R00029, EC 1.8.2.2). Catalysed by thiosulfate dehydrogenase: QC826_22365.
  UDP-N-acetyl-alpha-D-glucosamine <=> UDP-N-acetyl-D-mannosamine (R00420, EC 5.1.3.14). Catalysed by UDP-N-acetylglucosamine 2-epimerase (non-hydrolysing): wecB (QC826_13220), wecB (QC826_15660).
  Hexadecanoic acid <=> Palmitoyl-CoA. ATP + Hexadecanoic acid + CoA <=> AMP + Palmitoyl-CoA + Diphosphate (R01280, EC 6.2.1.3). Catalysed by long-chain-fatty-acid---CoA ligase: QC826_09520, QC826_11870, QC826_28855.
  Ubiquinone + NADH + H+ => Ubiquinol + NAD+. Ubiquinone + NADH + H+ + 4 H+ <=> Ubiquinol + NAD+ + 4 H+ (R11945, EC 7.1.1.2). Catalysed by NADH-quinone oxidoreductase subunit E: nuoE (QC826_08125); NADH-quinone oxidoreductase subunit F: nuoF (QC826_08130); NADH-quinone oxidoreductase subunit G: nuoG (QC826_08135); NADH-quinone oxidoreductase subunit H: nuoH (QC826_08140); NADH-quinone oxidoreductase subunit I: nuoI (QC826_08145); NADH-quinone oxidoreductase subunit J: QC826_08150; NADH-quinone oxidoreductase subunit K: nuoK (QC826_08155); NADH-quinone oxidoreductase subunit L: nuoL (QC826_08160); NADH-quinone oxidoreductase subunit M: QC826_08165; NADH-quinone oxidoreductase subunit N: nuoN (QC826_08170).
  D-Ribose 5-phosphate <=> 5-Phospho-alpha-D-ribose 1-diphosphate. ATP + D-Ribose 5-phosphate <=> AMP + 5-Phospho-alpha-D-ribose 1-diphosphate (R01049, EC 2.7.6.1). Catalysed by ribose-phosphate pyrophosphokinase: QC826_26950.
  2-Oxoadipate <=> Glutaryl-CoA. 2-Oxoadipate + CoA + NAD+ <=> Glutaryl-CoA + CO2 + NADH + H+ (R01933, EC 1.2.1.-). Catalysed by dihydrolipoyl dehydrogenase: lpdA, QC826_30295; 2-oxoglutarate dehydrogenase E2 component (dihydrolipoamide succinyltransferase): odhB.
  Malonyl-[acyl-carrier protein] + Hexadecanoyl-[acp] <=> 3-Oxostearoyl-[acp]. Hexadecanoyl-[acp] + Malonyl-[acyl-carrier protein] <=> 3-Oxostearoyl-[acp] + Acyl-carrier protein + CO2 (R07762, EC 2.3.1.179). Catalysed by 3-oxoacyl-[acyl-carrier-protein] synthase II: fabF.
  3-Oxostearoyl-[acp] <=> (3R)-3-Hydroxyoctadecanoyl-[acyl-carrier protein]. 3-Oxostearoyl-[acp] + NADPH + H+ <=> (3R)-3-Hydroxyoctadecanoyl-[acyl-carrier protein] + NADP+ (R07763, EC 1.1.1.100). Catalysed by 3-oxoacyl-[acyl-carrier protein] reductase: fabG, QC826_15550.
  (3R)-3-Hydroxyoctadecanoyl-[acyl-carrier protein] <=> (2E)-Octadecenoyl-[acp]. (3R)-3-Hydroxyoctadecanoyl-[acyl-carrier protein] <=> (2E)-Octadecenoyl-[acp] + H2O (R07764, EC 2.3.1.-, 4.2.1.-). Catalysed by 3-hydroxyacyl-[acyl-carrier-protein] dehydratase: fabZ.
  (2E)-Octadecenoyl-[acp] <=> Octadecanoyl-[acyl-carrier protein]. (2E)-Octadecenoyl-[acp] + NADH + H+ <=> Octadecanoyl-[acyl-carrier protein] + NAD+ (R07765, EC 1.3.1.9). Catalysed by enoyl-[acyl-carrier protein] reductase I: fabI.
  Retinol <=> Retinal. Retinol + NAD+ <=> Retinal + NADH + H+ (R02124, EC 1.1.1.1). Catalysed by S-(hydroxymethyl)glutathione dehydrogenase / alcohol dehydrogenase: QC826_24670; alcohol dehydrogenase, propanol-preferring: QC826_09550, QC826_11885.
  CoA <=> Acyl-carrier protein. CoA + Apo-[acyl-carrier protein] <=> Adenosine 3',5'-bisphosphate + Acyl-carrier protein (R01625, EC 2.7.8.7, 2.7.8.-). Catalysed by holo-[acyl-carrier protein] synthase: acpS (QC826_09275); 4'-phosphopantetheinyl transferase: QC826_01050, QC826_06955.
  Acetoacetyl-CoA <=> (S)-3-Hydroxybutanoyl-CoA. (S)-3-Hydroxybutanoyl-CoA + NADP+ <=> Acetoacetyl-CoA + NADPH + H+ (R01976, EC 1.1.1.157). Catalysed by 3-hydroxybutyryl-CoA dehydrogenase: paaC.
  (R)-3-Hydroxybutanoyl-CoA <=> Poly-beta-hydroxybutyrate. n (R)-3-Hydroxybutanoyl-CoA <=> Poly-beta-hydroxybutyrate + n CoA (R04254, EC 2.3.1.304). Catalysed by poly[(R)-3-hydroxyalkanoate] polymerase subunit PhaC: phaC (QC826_11435), QC826_17470.
  (R)-3-((R)-3-Hydroxybutanoyloxy)butanoate <=> (R)-3-Hydroxybutanoate. (R)-3-((R)-3-Hydroxybutanoyloxy)butanoate + H2O <=> 2 (R)-3-Hydroxybutanoate (R00048, EC 3.1.1.22). Catalysed by hydroxybutyrate-dimer hydrolase: QC826_29215.
  3-Oxopropanoate <=> beta-Alanine. beta-Alanine + 2-Oxoglutarate <=> 3-Oxopropanoate + L-Glutamate (R00908, EC 2.6.1.19). Catalysed by 4-aminobutyrate aminotransferase / (S)-3-amino-2-methylpropionate transaminase / 5-aminovalerate transaminase: QC826_01325.
  Propanoyl-CoA <=> Propanoyl phosphate. Propanoyl-CoA + Orthophosphate <=> Propanoyl phosphate + CoA (R00921, EC 2.3.1.8). Catalysed by phosphate acetyltransferase: QC826_17510.
  Propanoyl-CoA <=> 2-Methylacetoacetyl-CoA. Propanoyl-CoA + Acetyl-CoA <=> CoA + 2-Methylacetoacetyl-CoA (R00927, EC 2.3.1.16). Catalysed by acetyl-CoA acyltransferase: QC826_14105, QC826_26620.
  2,5-Dichloro-4-oxohex-2-enedioate <=> 2,5-Dichloro-carboxymethylenebut-2-en-4-olide. 2,5-Dichloro-carboxymethylenebut-2-en-4-olide + H2O <=> 2,5-Dichloro-4-oxohex-2-enedioate (R06835, EC 3.1.1.45). Catalysed by carboxymethylenebutenolidase: QC826_10200, QC826_26065.
  L-Glutamate <=> L-Glutamine. L-Glutamine + H2O <=> L-Glutamate + Ammonia (R00256, EC 6.3.5.5). Catalysed by carbamoyl-phosphate synthase large subunit: carB.
  L-Glutamate <=> D-Glutamate (R00260, EC 5.1.1.3). Catalysed by glutamate racemase: murI (QC826_22860).
  2-Oxoglutarate <=> L-Glutamate. L-Glutamate + NAD+ + H2O <=> 2-Oxoglutarate + Ammonia + NADH + H+ (R00243, EC 1.4.1.2, 1.4.1.3). Catalysed by glutamate dehydrogenase (NAD(P)+): QC826_18460; glutamate dehydrogenase: QC826_00365.
  Glyoxylate <=> Glycolate. Glycolate + Acceptor <=> Glyoxylate + Reduced acceptor (R00476, EC 1.1.99.14). Catalysed by glycolate dehydrogenase FAD-linked subunit: QC826_24570; glycolate dehydrogenase FAD-binding subunit: glcE; glycolate dehydrogenase iron-sulfur subunit: glcF.
  Hydroxypyruvate <=> 2-Hydroxy-3-oxopropanoate (R01394, EC 5.3.1.22). Catalysed by hydroxypyruvate isomerase: hyi (QC826_14340), hyi (QC826_19230).
  Glycine <=> L-2-Amino-3-oxobutanoic acid. Acetyl-CoA + Glycine <=> CoA + L-2-Amino-3-oxobutanoic acid (R00371, EC 2.3.1.29). Catalysed by glycine C-acetyltransferase: kbl (QC826_12550).
  Pyruvate <=> (S)-Lactate. (S)-Lactate + 2 Ferricytochrome c <=> Pyruvate + 2 Ferrocytochrome c + 2 H+ (R00196, EC 1.1.2.3). Catalysed by L-lactate dehydrogenase (cytochrome): QC826_10040.
  Acetate <=> Acetyl adenylate. ATP + Acetate <=> Diphosphate + Acetyl adenylate (R00316, EC 6.2.1.1). Catalysed by acetyl-CoA synthetase: acs.
  Acetyl adenylate <=> Acetyl-CoA. Acetyl adenylate + CoA <=> AMP + Acetyl-CoA (R00236, EC 6.2.1.1). Catalysed by acetyl-CoA synthetase: acs.
  Acetaldehyde <=> Acetate. Acetaldehyde + NAD+ + H2O <=> Acetate + NADH + H+ (R00710, EC 1.2.1.3). Catalysed by aldehyde dehydrogenase (NAD+): QC826_17975.
  Acetaldehyde <=> Acetate. Acetaldehyde + NADP+ + H2O <=> Acetate + NADPH + H+ (R00711, EC 1.2.1.-). Catalysed by aldehyde dehydrogenase: QC826_25430.
  Acetyl phosphate <=> Acetate. Acetyl phosphate + H2O <=> Acetate + Orthophosphate (R00317, EC 3.6.1.7). Catalysed by acylphosphatase: QC826_09020.
  Pyruvate <=> Acetyl-CoA. Pyruvate + CoA + NAD+ <=> Acetyl-CoA + CO2 + NADH + H+ (R00209, EC 1.2.1.104). Catalysed by pyruvate dehydrogenase E1 component: aceE (QC826_04645); dihydrolipoyl dehydrogenase: lpdA, QC826_30295; pyruvate dehydrogenase E2 component (dihydrolipoyllysine-residue acetyltransferase): aceF (QC826_04650).
  Pyruvate <=> (R)-Lactate. (R)-Lactate + Acceptor <=> Pyruvate + Reduced acceptor (R00297, EC 1.1.99.6). Catalysed by D-lactate dehydrogenase: QC826_10050.
  Pyruvate <=> L-Cysteine. L-Cysteine + H2O <=> Hydrogen sulfide + Pyruvate + Ammonia (R00782, EC 4.4.1.13). Catalysed by cysteine-S-conjugate beta-lyase: QC826_11450.
  L-Cystine <=> Thiocysteine. L-Cystine + H2O <=> Pyruvate + Ammonia + Thiocysteine (R02408, EC 4.4.1.13). Catalysed by cysteine-S-conjugate beta-lyase: QC826_11450.
  Pyruvate <=> Mercaptopyruvate. Mercaptopyruvate + Thioredoxin <=> Hydrogen sulfide + Pyruvate + Thioredoxin disulfide (R03105, EC 2.8.1.2). Catalysed by thiosulfate/3-mercaptopyruvate sulfurtransferase: QC826_24610.
  L-Cysteine + [Enzyme]-cysteine <=> [Enzyme]-S-sulfanylcysteine. [Enzyme]-cysteine + L-Cysteine <=> [Enzyme]-S-sulfanylcysteine + L-Alanine (R07460, EC 2.8.1.7). Catalysed by cysteine desulfurase: QC826_07805, QC826_27655.
  Methylglyoxal <=> Hydroxyacetone. Methylglyoxal + NADPH + H+ <=> Hydroxyacetone + NADP+ (R02528, EC 1.1.1.-). Catalysed by NADP-dependent alcohol dehydrogenase: QC826_25705.
  Phosphoenolpyruvate <=> Pyruvate. Nucleoside triphosphate + Pyruvate <=> NDP + Phosphoenolpyruvate (R02320, EC 2.7.1.40). Catalysed by pyruvate kinase: pyk.
  Oxaloacetate <=> L-Aspartate. L-Aspartate + H2O + Oxygen <=> Oxaloacetate + Ammonia + Hydrogen peroxide (R00357, EC 1.4.3.16). Catalysed by L-aspartate oxidase: nadB.
  Glyoxylate <=> Glycolate. Glycolate + NAD+ <=> Glyoxylate + NADH + H+ (R00717, EC 1.1.1.29). Catalysed by glycerate dehydrogenase: QC826_10070.
  2-Oxoglutarate <=> Succinyl-CoA. 2-Oxoglutarate + CoA + NAD+ <=> Succinyl-CoA + CO2 + NADH + H+ (R08549, EC 1.2.1.105). Catalysed by 2-oxoglutarate dehydrogenase E1 component: QC826_07275; dihydrolipoyl dehydrogenase: lpdA, QC826_30295; 2-oxoglutarate dehydrogenase E2 component (dihydrolipoamide succinyltransferase): odhB.
  Long-chain acyl-[acyl-carrier protein] <=> 5'-Methylthioadenosine. Acyl-[acyl-carrier protein] + S-Adenosyl-L-methionine <=> Acyl-carrier protein + 5'-Methylthioadenosine + N-Acyl-L-homoserine lactone (R08940, EC 2.3.1.184). Catalysed by acyl homoserine lactone synthase: QC826_28215.
  2-Methylpropanoyl-CoA <=> 2-Methylprop-2-enoyl-CoA. 2-Methylpropanoyl-CoA + Acceptor <=> 2-Methylprop-2-enoyl-CoA + Reduced acceptor (R02661, EC 1.3.8.1, 1.3.8.7). Catalysed by butyryl-CoA dehydrogenase: QC826_30000; acyl-CoA dehydrogenase: QC826_11230, QC826_21455, QC826_23545.
  (S)-Methylmalonate semialdehyde <=> Propanoyl-CoA. (S)-Methylmalonate semialdehyde + CoA + NAD+ <=> Propanoyl-CoA + CO2 + NADH + H+ (R00935, EC 1.2.1.27). Catalysed by malonate-semialdehyde dehydrogenase (acetylating) / methylmalonate-semialdehyde dehydrogenase: QC826_23710, QC826_26090.
